A KEGG organism pathway
Organism: Methanosarcina mazei Go1 (Prokaryotes > Archaea > Methanobacteriota > Methanosarcina)
Genes are placed on KEGG's reference pathway by orthology. The organism may not use every step.

[Genes]
* MM_1006: 26S proteasome regulatory subunit RPT2/S4 [K03420]
* MM_0798: 26S proteasome regulatory subunit RPT2/S4 [K03420]
* MM_2620: Proteasome, subunit-alpha [K03432; EC 3.4.25.1]
* MM_0694: Proteasome, beta subunit [K03433; EC 3.4.25.1]

Name of this pathway: Proteasome - Methanosarcina mazei Go1
KEGG pathway mma03050
Class: Genetic Information Processing > Folding, sorting and degradation
